# Metabolic pathways - Sphingomonas sp. CL5.1 (part 7 of 8)
KEGG pathway spcl01100
Organism: Sphingomonas sp. CL5.1 (Prokaryotes > Bacteria > Alphaproteobacteria > Sphingomonas)
Genes are placed on KEGG's reference pathway by orthology. The organism may not use every step.

[Further reactions]
- Heme <=> Heme O. Heme + H2O + trans,trans-Farnesyl diphosphate <=> Heme O + Diphosphate (R07411, EC 2.5.1.141). Catalysed by heme o synthase: F9288_03795.
- Heme O <=> Heme A. Heme O + H2O + 2 Acceptor <=> Heme A + 2 Reduced acceptor (R07412, EC 1.17.99.9). Catalysed by heme a synthase: F9288_10705.
- L-Proline <=> Hydroxyproline. L-Proline + 2-Oxoglutarate + Oxygen <=> Hydroxyproline + Succinate + CO2 (R01252, EC 1.14.11.2). Catalysed by prolyl 4-hydroxylase: F9288_15220.
- Hydroxyproline <=> L-1-Pyrroline-3-hydroxy-5-carboxylate. Hydroxyproline + NAD+ <=> L-1-Pyrroline-3-hydroxy-5-carboxylate + NADH + H+ (R03291, EC 1.5.1.2). Catalysed by pyrroline-5-carboxylate reductase: F9288_10750.
- Hydroxyproline <=> L-1-Pyrroline-3-hydroxy-5-carboxylate. Hydroxyproline + NADP+ <=> L-1-Pyrroline-3-hydroxy-5-carboxylate + NADPH + H+ (R03293, EC 1.5.1.2). Catalysed by pyrroline-5-carboxylate reductase: F9288_10750.
- alpha-D-Ribose 1-phosphate <=> D-Ribose 5-phosphate (R01057, EC 5.4.2.2). Catalysed by phosphoglucomutase: F9288_20310.
- UMP <=> UTP. UTP + H2O <=> UMP + Diphosphate (R00662, EC 3.6.1.9, 3.6.1.-). Catalysed by nucleoside triphosphate diphosphatase: mazG; nucleoside triphosphate pyrophosphatase: maf.
- UMP <=> Uridine. UMP + H2O <=> Uridine + Orthophosphate (R00963, EC 3.1.3.5). Catalysed by 5'/3'-nucleotidase: surE.
- Riboflavin <=> FMN. FMN + H2O <=> Riboflavin + Orthophosphate (R00548, EC 3.1.3.2). Catalysed by acid phosphatase (class A): F9288_12845.
- Thiamin diphosphate <=> Thiamin triphosphate. Thiamin diphosphate + ADP <=> Thiamin triphosphate + AMP (R11319, EC 2.7.4.3). Catalysed by adenylate kinase: F9288_02360.
- Inositol 1-phosphate <=> myo-Inositol. Inositol 1-phosphate + H2O <=> myo-Inositol + Orthophosphate (R01185, EC 3.1.3.25). Catalysed by myo-inositol-1(or 4)-monophosphatase: F9288_08790, F9288_14425.
- Menaquinone <=> Menaquinol. Menaquinone + H+ + NADH <=> Menaquinol + NAD+ (R02964, EC 1.6.5.2). Catalysed by NAD(P)H dehydrogenase (quinone): F9288_18280; NAD(P)H dehydrogenase (quinone): wrbA (F9288_02560).
- 3,4-Dihydroxybenzoate <=> 4-Carboxy-2-hydroxymuconate semialdehyde. 3,4-Dihydroxybenzoate + Oxygen <=> 4-Carboxy-2-hydroxymuconate semialdehyde (R01632, EC 1.13.11.8). Catalysed by protocatechuate 4,5-dioxygenase, alpha chain: ligA (F9288_07900); protocatechuate 4,5-dioxygenase, beta chain: F9288_07895.
- 2-Polyprenyl-6-methoxyphenol <=> 2-Polyprenyl-6-methoxy-1,4-benzoquinone. 2-Polyprenyl-6-methoxyphenol + Oxygen <=> 2-Polyprenyl-6-methoxy-1,4-benzoquinone + H2O (R08773, EC 1.14.13.-). Catalysed by 2-octaprenyl-6-methoxyphenol hydroxylase: F9288_05090.
- 2-Polyprenyl-6-methoxy-1,4-benzoquinone <=> 2-Polyprenyl-3-methyl-6-methoxy-1,4-benzoquinone. 2-Polyprenyl-6-methoxy-1,4-benzoquinone + S-Adenosyl-L-methionine <=> 2-Polyprenyl-3-methyl-6-methoxy-1,4-benzoquinone + S-Adenosyl-L-homocysteine (R08774). Catalysed by demethylmenaquinone methyltransferase / 2-methoxy-6-polyprenyl-1,4-benzoquinol methylase: F9288_10195.
- 2-Polyprenyl-3-methyl-6-methoxy-1,4-benzoquinone <=> 2-Polyprenyl-3-methyl-5-hydroxy-6-methoxy-1,4-benzoquinone. 2-Polyprenyl-3-methyl-6-methoxy-1,4-benzoquinone + Reduced acceptor + Oxygen <=> 2-Polyprenyl-3-methyl-5-hydroxy-6-methoxy-1,4-benzoquinone + Acceptor + H2O (R08775, EC 1.14.13.-). Catalysed by 3-demethoxyubiquinol 3-hydroxylase: F9288_17690.
- Links Ubiquinol and Ubiquinone. 2 Ubiquinol + Oxygen + 4 H+ <=> 2 Ubiquinone + 2 H2O + 4 H+ (R11325, EC 7.1.1.7). Catalysed by cytochrome bd ubiquinol oxidase subunit I: F9288_09535; cytochrome bd ubiquinol oxidase subunit II: cydB (F9288_09530).
- Links Ubiquinol and Ubiquinone. 2 Ubiquinol + Oxygen + 8 H+ <=> 2 Ubiquinone + 2 H2O + 8 H+ (R11335, EC 7.1.1.3). Catalysed by cytochrome o ubiquinol oxidase subunit II: cyoA (F9288_20865); cytochrome o ubiquinol oxidase subunit I: cyoB (F9288_20860).
- meso-2,6-Diaminoheptanedioate <=> UDP-N-acetylmuramoyl-L-alanyl-gamma-D-glutamyl-meso-2,6-diaminopimelate. ATP + UDP-N-acetylmuramoyl-L-alanyl-D-glutamate + meso-2,6-Diaminoheptanedioate <=> ADP + Orthophosphate + UDP-N-acetylmuramoyl-L-alanyl-gamma-D-glutamyl-meso-2,6-diaminopimelate (R02788, EC 6.3.2.13). Catalysed by UDP-N-acetylmuramoyl-L-alanyl-D-glutamate--2,6-diaminopimelate ligase: F9288_21050.
- UDP-N-acetylmuramoyl-L-alanyl-gamma-D-glutamyl-meso-2,6-diaminopimelate <=> UDP-N-acetylmuramoyl-L-alanyl-D-glutamyl-6-carboxy-L-lysyl-D-alanyl-D-alanine. ATP + UDP-N-acetylmuramoyl-L-alanyl-gamma-D-glutamyl-meso-2,6-diaminopimelate + D-Alanyl-D-alanine <=> ADP + Orthophosphate + UDP-N-acetylmuramoyl-L-alanyl-D-glutamyl-6-carboxy-L-lysyl-D-alanyl-D-alanine (R04617, EC 6.3.2.10). Catalysed by UDP-N-acetylmuramoyl-tripeptide--D-alanyl-D-alanine ligase: F9288_21045.
- UDP-N-acetylmuramoyl-L-alanyl-D-glutamyl-6-carboxy-L-lysyl-D-alanyl-D-alanine <=> Undecaprenyl-diphospho-N-acetylmuramoyl-L-alanyl-D-glutamyl-meso-2,6-diaminopimeloyl-D-alanyl-D-alanine. UDP-N-acetylmuramoyl-L-alanyl-D-glutamyl-6-carboxy-L-lysyl-D-alanyl-D-alanine + di-trans,poly-cis-Undecaprenyl phosphate <=> UMP + Undecaprenyl-diphospho-N-acetylmuramoyl-L-alanyl-D-glutamyl-meso-2,6-diaminopimeloyl-D-alanyl-D-alanine (R05630, EC 2.7.8.13). Catalysed by phospho-N-acetylmuramoyl-pentapeptide-transferase: F9288_21040.
- Undecaprenyl-diphospho-N-acetylmuramoyl-L-alanyl-D-glutamyl-meso-2,6-diaminopimeloyl-D-alanyl-D-alanine <=> Undecaprenyl-diphospho-N-acetylmuramoyl-(N-acetylglucosamine)-L-alanyl-D-glutamyl-meso-2,6-diaminopimeloyl-D-alanyl-D-alanine. Undecaprenyl-diphospho-N-acetylmuramoyl-L-alanyl-D-glutamyl-meso-2,6-diaminopimeloyl-D-alanyl-D-alanine + UDP-N-acetyl-alpha-D-glucosamine <=> Undecaprenyl-diphospho-N-acetylmuramoyl-(N-acetylglucosamine)-L-alanyl-D-glutamyl-meso-2,6-diaminopimeloyl-D-alanyl-D-alanine + UDP (R05032, EC 2.4.1.227). Catalysed by UDP-N-acetylglucosamine--N-acetylmuramyl-(pentapeptide) pyrophosphoryl-undecaprenol N-acetylglucosamine transferase: murG (F9288_21025).
- UDP-glucose <=> D-Glucose 1-phosphate. UDP-glucose + H2O <=> UMP + D-Glucose 1-phosphate (R00287, EC 3.6.1.9). Catalysed by nucleoside triphosphate diphosphatase: mazG.
- alpha,alpha-Trehalose <=> D-Glucose. alpha,alpha-Trehalose + H2O <=> 2 D-Glucose (R00010, EC 3.2.1.28). Catalysed by alpha,alpha-trehalase: treA (F9288_10950).
- Cellobiose <=> D-Glucose. Cellobiose + H2O <=> 2 D-Glucose (R00306, EC 3.2.1.21). Catalysed by beta-glucosidase: F9288_01895; beta-glucosidase: F9288_01880, F9288_10930.
- Cellodextrin <=> Cellobiose. Cellodextrin + (n-2) H2O <=> (n-2) D-Glucose + Cellobiose (R02887, EC 3.2.1.21). Catalysed by beta-glucosidase: F9288_01895; beta-glucosidase: F9288_01880, F9288_10930.
- beta-D-Glucoside <=> D-Glucose. beta-D-Glucoside + H2O <=> D-Glucose + ROH (R03527, EC 3.2.1.21). Catalysed by beta-glucosidase: F9288_01895; beta-glucosidase: F9288_01880, F9288_10930.
- D-Glucuronolactone <=> D-Glucarate. D-Glucuronolactone + NAD+ + 2 H2O <=> D-Glucarate + NADH + H+ (R02957, EC 1.2.1.3). Catalysed by aldehyde dehydrogenase (NAD+): F9288_01115, F9288_03655, F9288_07655, F9288_08010, F9288_11775, F9288_11870, F9288_12140, F9288_13805, F9288_13910.
- O-Succinyl-L-homoserine <=> L-Homocysteine. O-Succinyl-L-homoserine + Hydrogen sulfide <=> L-Homocysteine + Succinate (R01288, EC 2.5.1.-). Catalysed by O-succinylhomoserine sulfhydrylase: F9288_17585.
- Indole-3-acetaldehyde <=> Indole-3-acetate. Indole-3-acetaldehyde + NAD+ + H2O <=> Indole-3-acetate + NADH + H+ (R02678, EC 1.2.1.3). Catalysed by aldehyde dehydrogenase (NAD+): F9288_01115, F9288_03655, F9288_07655, F9288_08010, F9288_11775, F9288_11870, F9288_12140, F9288_13805, F9288_13910.
- (Indol-3-yl)acetamide <=> Indole-3-acetate. (Indol-3-yl)acetamide + H2O <=> Indole-3-acetate + Ammonia (R03096, EC 3.5.1.4). Catalysed by amidase: F9288_14115, F9288_16905, F9288_19345.
- 3-Indoleacetonitrile <=> Indole-3-acetate. 3-Indoleacetonitrile + 2 H2O <=> Indole-3-acetate + Ammonia (R03093, EC 3.5.5.1). Catalysed by nitrilase: F9288_11070, F9288_17155.
- 4-Hydroxybenzoyl-CoA <=> 4-Hydroxybenzoate. 4-Hydroxybenzoyl-CoA + H2O <=> 4-Hydroxybenzoate + CoA (R01301, EC 3.1.2.23). Catalysed by 4-hydroxybenzoyl-CoA thioesterase: F9288_17225.
- L-Formylkynurenine <=> Formylanthranilate. L-Formylkynurenine + H2O <=> Formylanthranilate + L-Alanine (R03936, EC 3.7.1.3). Catalysed by kynureninase: F9288_13545, kynU.
- Anthranilate <=> L-Kynurenine. L-Kynurenine + H2O <=> Anthranilate + L-Alanine (R00987, EC 3.7.1.3). Catalysed by kynureninase: F9288_13545, kynU.
- 3-Hydroxyanthranilate <=> Cinnavalininate. 2 3-Hydroxyanthranilate + 4 Oxygen <=> Cinnavalininate + 2 Superoxide + 2 Hydrogen peroxide + 2 H+ (R02670, EC 1.11.1.21). Catalysed by catalase-peroxidase: katG.
- Nicotinate D-ribonucleotide <=> Deamino-NAD+. Deamino-NAD+ + H2O <=> AMP + Nicotinate D-ribonucleotide (R03004, EC 3.6.1.22, 3.6.1.9). Catalysed by NAD+ diphosphatase: nudC (F9288_17635); nucleoside triphosphate diphosphatase: mazG.
- Nicotinate D-ribonucleotide <=> Nicotinate D-ribonucleoside. Nicotinate D-ribonucleotide + H2O <=> Nicotinate D-ribonucleoside + Orthophosphate (R03346, EC 3.1.3.5). Catalysed by 5'/3'-nucleotidase: surE.
- NAD+ <=> NADP+. ATP + NAD+ <=> ADP + NADP+ (R00104, EC 2.7.1.23). Catalysed by NAD+ kinase: F9288_14645.
- NAD+ <=> Nicotinamide. NAD+ + Histone N6-acetyl-L-lysine + H2O <=> Nicotinamide + Histone-L-lysine + O-Acetyl-ADP-ribose + H+ (R10633, EC 2.3.1.286). Catalysed by NAD-dependent protein deacetylase/lipoamidase: F9288_17940.
- NAD+ <=> Nicotinamide. NAD+ + Protein N6-acetyl-L-lysine + H2O <=> Nicotinamide + Protein lysine + O-Acetyl-ADP-ribose + H+ (R10634, EC 2.3.1.286). Catalysed by NAD-dependent protein deacetylase/lipoamidase: F9288_17940.
- NAD+ <=> NADP+. NADPH + NAD+ + H+ <=> NADP+ + NADH + H+ (R13176, EC 7.1.1.1). Catalysed by proton-translocating NAD(P)+ transhydrogenase subunit alpha: F9288_04090, F9288_04100; proton-translocating NAD(P)+ transhydrogenase subunit beta: F9288_04085.
- dGDP <=> dGTP. dGTP + Pyruvate <=> dGDP + Phosphoenolpyruvate (R01858, EC 2.7.1.40). Catalysed by pyruvate kinase: pyk.
- dGDP <=> dGMP. ATP + dGMP <=> ADP + dGDP (R02090, EC 2.7.4.8). Catalysed by guanylate kinase: gmk.
- dCDP <=> dCMP. ATP + dCMP <=> ADP + dCDP (R01665, EC 2.7.4.25). Catalysed by CMP/dCMP kinase: F9288_19180.
- 4-Methyl-2-oxopentanoate <=> L-Leucine. L-Leucine + H2O + NAD+ <=> 4-Methyl-2-oxopentanoate + Ammonia + NADH + H+ (R01088, EC 1.4.1.9). Catalysed by leucine dehydrogenase: F9288_09280, F9288_17750.
- Links Enzyme N6-(lipoyl)lysine + 4-Methyl-2-oxopentanoate and [Dihydrolipoyllysine-residue (2-methylpropanoyl)transferase] S-(3-methylbutanoyl)dihydrolipoyllysine. 4-Methyl-2-oxopentanoate + Enzyme N6-(lipoyl)lysine <=> [Dihydrolipoyllysine-residue (2-methylpropanoyl)transferase] S-(3-methylbutanoyl)dihydrolipoyllysine + CO2 (R01702, EC 1.2.4.4). Catalysed by 2-oxoisovalerate dehydrogenase E1 component subunit alpha: F9288_14585; 2-oxoisovalerate dehydrogenase E1 component subunit beta: F9288_14590.
- L-Alanine <=> Pyruvate. L-Alanine + NAD+ + H2O <=> Pyruvate + Ammonia + NADH + H+ (R00396, EC 1.4.1.1). Catalysed by alanine dehydrogenase: ald (F9288_00270).
- L-Alanine <=> D-Alanine (R00401, EC 5.1.1.1). Catalysed by alanine racemase: alr (F9288_04630), alr (F9288_04940).
- 4-Guanidinobutanamide <=> 4-Guanidinobutanoate. 4-Guanidinobutanamide + H2O <=> 4-Guanidinobutanoate + Ammonia (R03180, EC 3.5.1.4). Catalysed by amidase: F9288_14115, F9288_16905, F9288_19345.
- L-Arginine <=> D-Arginine (R00567, EC 5.1.1.10). Catalysed by amino-acid racemase: F9288_04855.
- Indole <=> L-Tryptophan. L-Serine + Indole <=> L-Tryptophan + H2O (R00674, EC 4.2.1.20). Catalysed by tryptophan synthase alpha chain: F9288_14935; tryptophan synthase beta chain: trpB.
- Pyridoxal phosphate <=> Pyridoxamine phosphate. Pyridoxamine phosphate + H2O + Oxygen <=> Pyridoxal phosphate + Ammonia + Hydrogen peroxide (R00277, EC 1.4.3.5). Catalysed by pyridoxamine 5'-phosphate oxidase: pdxH.
- D-Gluconic acid <=> D-Glucono-1,5-lactone. D-Glucono-1,5-lactone + H2O <=> D-Gluconic acid (R01519, EC 3.1.1.17). Catalysed by gluconolactonase: F9288_07475.
- D-Glucono-1,5-lactone <=> beta-D-Glucose. beta-D-Glucose + NAD+ <=> D-Glucono-1,5-lactone + NADH + H+ (R01520, EC 1.1.1.47). Catalysed by glucose 1-dehydrogenase: F9288_16965.
- D-Glucono-1,5-lactone <=> beta-D-Glucose. beta-D-Glucose + NADP+ <=> D-Glucono-1,5-lactone + NADPH + H+ (R01521, EC 1.1.1.47). Catalysed by glucose 1-dehydrogenase: F9288_16965.
- D-Glucono-1,5-lactone <=> D-Glucose. D-Glucose + Ubiquinone <=> D-Glucono-1,5-lactone + Ubiquinol (R06620, EC 1.1.5.2). Catalysed by quinoprotein glucose dehydrogenase: F9288_13675.
- O-Phospho-L-serine <=> L-Cysteine. O-Phospho-L-serine + Hydrogen sulfide <=> L-Cysteine + Orthophosphate (R07274, EC 2.5.1.47). Catalysed by cysteine synthase: cysK, F9288_21080.
- Tryptamine <=> Indole-3-acetaldehyde. Tryptamine + H2O + Oxygen <=> Indole-3-acetaldehyde + Ammonia + Hydrogen peroxide (R02173, EC 1.4.3.4). Catalysed by monoamine oxidase: F9288_12640.
- Androstenedione <=> Androsta-1,4-diene-3,17-dione. Androstenedione + Acceptor <=> Androsta-1,4-diene-3,17-dione + Reduced acceptor (R09884, EC 1.3.99.4). Catalysed by 3-oxosteroid 1-dehydrogenase: F9288_18755.
- Androsta-1,4-diene-3,17-dione <=> 9alpha-Hydroxyandrosta-1,4-diene-3,17-dione. Androsta-1,4-diene-3,17-dione + 2 Reduced ferredoxin + 2 H+ + Oxygen <=> 9alpha-Hydroxyandrosta-1,4-diene-3,17-dione + 2 Oxidized ferredoxin + H2O (R09860, EC 1.14.15.30). Catalysed by 3-ketosteroid 9alpha-monooxygenase subunit A: F9288_18685.
- 3-Hydroxy-9,10-secoandrosta-1,3,5(10)-triene-9,17-dione <=> 3,4-Dihydroxy-9,10-secoandrosta-1,3,5(10)-triene-9,17-dione. 3-Hydroxy-9,10-secoandrosta-1,3,5(10)-triene-9,17-dione + Reduced FMN + Oxygen <=> 3,4-Dihydroxy-9,10-secoandrosta-1,3,5(10)-triene-9,17-dione + FMN + H2O (R09819, EC 1.14.14.12). Catalysed by 3-hydroxy-9,10-secoandrosta-1,3,5(10)-triene-9,17-dione monooxygenase: F9288_08060, F9288_17075, F9288_18815.
- 3,4-Dihydroxy-9,10-secoandrosta-1,3,5(10)-triene-9,17-dione <=> 3-Hydroxy-5,9,17-trioxo-4,5:9,10-disecoandrosta-1(10),2-dien-4-oate. 3,4-Dihydroxy-9,10-secoandrosta-1,3,5(10)-triene-9,17-dione + Oxygen <=> 3-Hydroxy-5,9,17-trioxo-4,5:9,10-disecoandrosta-1(10),2-dien-4-oate (R04597, EC 1.13.11.25). Catalysed by 3,4-dihydroxy-9,10-secoandrosta-1,3,5(10)-triene-9,17-dione 4,5-dioxygenase: F9288_18825.
- 3-Hydroxy-5,9,17-trioxo-4,5:9,10-disecoandrosta-1(10),2-dien-4-oate <=> 3-[(3aS,4S,7aS)-7a-Methyl-1,5-dioxo-octahydro-1H-inden-4-yl]propanoate. 3-Hydroxy-5,9,17-trioxo-4,5:9,10-disecoandrosta-1(10),2-dien-4-oate + H2O <=> 3-[(3aS,4S,7aS)-7a-Methyl-1,5-dioxo-octahydro-1H-inden-4-yl]propanoate + (2Z,4Z)-2-Hydroxyhexa-2,4-dienoate (R09883, EC 3.7.1.17). Catalysed by 4,5:9,10-diseco-3-hydroxy-5,9,17-trioxoandrosta-1(10),2-diene-4-oate hydrolase: F9288_18810.
- 3-[(3aS,4S,7aS)-7a-Methyl-1,5-dioxo-octahydro-1H-inden-4-yl]propanoate <=> 3-[(3aS,4S,7aS)-7a-Methyl-1,5-dioxo-octahydro-1H-inden-4-yl]propanoyl-CoA. ATP + 3-[(3aS,4S,7aS)-7a-Methyl-1,5-dioxo-octahydro-1H-inden-4-yl]propanoate + CoA <=> AMP + Diphosphate + 3-[(3aS,4S,7aS)-7a-Methyl-1,5-dioxo-octahydro-1H-inden-4-yl]propanoyl-CoA (R10769, EC 6.2.1.41). Catalysed by HIP---CoA ligase: F9288_18900.
- Thymidine <=> dTMP. ATP + Thymidine <=> ADP + dTMP (R01567, EC 2.7.1.21). Catalysed by thymidine kinase: F9288_20525.
- dTTP <=> dTMP. dTTP + H2O <=> dTMP + Diphosphate (R11323, EC 3.6.1.9, 3.6.1.-). Catalysed by nucleoside triphosphate diphosphatase: mazG; nucleoside triphosphate pyrophosphatase: maf.
- Thymidine <=> dTMP. dTMP + H2O <=> Thymidine + Orthophosphate (R01569, EC 3.1.3.5). Catalysed by 5'/3'-nucleotidase: surE.
- 7,8-Diaminononanoate <=> 8-Amino-7-(carboxyamino)nonanoate. 7,8-Diaminononanoate + CO2 <=> 8-Amino-7-(carboxyamino)nonanoate (R12933, EC 6.3.3.3). Catalysed by dethiobiotin synthetase: bioD.
- Pimeloyl-CoA <=> 6-Carboxyhex-2-enoyl-CoA. Pimeloyl-CoA + NAD+ <=> 6-Carboxyhex-2-enoyl-CoA + NADH + H+ (R05311, EC 1.3.1.62). Catalysed by pimeloyl-CoA dehydrogenase small subunit: F9288_01180.
- 3-Hydroxypimeloyl-CoA <=> 3-Oxopimeloyl-CoA. 3-Hydroxypimeloyl-CoA + NAD+ <=> 3-Oxopimeloyl-CoA + NADH + H+ (R05305, EC 1.1.1.35). Catalysed by 3-hydroxyacyl-CoA dehydrogenase: F9288_12300, F9288_19340.
- 3-Oxopimeloyl-CoA <=> Glutaryl-CoA. 3-Oxopimeloyl-CoA + CoA <=> Glutaryl-CoA + Acetyl-CoA (R05586, EC 2.3.1.16). Catalysed by acetyl-CoA acyltransferase: F9288_18605, F9288_18865, F9288_19860, F9288_19985.
- Biotin <=> Biotinyl-5'-AMP. ATP + Biotin <=> Diphosphate + Biotinyl-5'-AMP (R01074, EC 6.3.4.15). Catalysed by BirA family transcriptional regulator, biotin operon repressor / biotin---[acetyl-CoA-carboxylase] ligase: F9288_14500.
- Biotinyl-5'-AMP <=> Holo-[carboxylase]. Biotinyl-5'-AMP + Apo-[carboxylase] <=> AMP + Holo-[carboxylase] (R05145, EC 6.3.4.15). Catalysed by BirA family transcriptional regulator, biotin operon repressor / biotin---[acetyl-CoA-carboxylase] ligase: F9288_14500.
- (S)-Ureidoglycolate <=> Urea. (S)-Ureidoglycolate <=> Glyoxylate + Urea (R00776, EC 4.3.2.3). Catalysed by ureidoglycolate lyase: F9288_13035.
- HCO3- <=> CO2. HCO3- + H+ <=> CO2 + H2O (R10092, EC 4.2.1.1). Catalysed by carbonic anhydrase: F9288_04015, F9288_14870.
- Tetrahydrobiopterin <=> 4a-Hydroxytetrahydrobiopterin. L-Phenylalanine + Tetrahydrobiopterin + Oxygen <=> L-Tyrosine + 4a-Hydroxytetrahydrobiopterin (R07211, EC 1.14.16.1). Catalysed by phenylalanine-4-hydroxylase: F9288_08675.
- 4a-Hydroxytetrahydrobiopterin <=> Dihydrobiopterin. 4a-Hydroxytetrahydrobiopterin <=> Dihydrobiopterin + H2O (R04734, EC 4.2.1.96). Catalysed by 4a-hydroxytetrahydrobiopterin dehydratase: F9288_01300.
- Tetrahydrobiopterin <=> 7,8-Dihydrobiopterin. Tetrahydrobiopterin + NADP+ <=> 7,8-Dihydrobiopterin + NADPH + H+ (R11765, EC 1.5.1.3). Catalysed by dihydrofolate reductase: F9288_19520.
- Naringenin <=> Naringenin 7-O-beta-D-glucoside. Naringenin 7-O-beta-D-glucoside + H2O <=> Naringenin + beta-D-Glucose (R13081, EC 3.2.1.21). Catalysed by beta-glucosidase: F9288_01895; beta-glucosidase: F9288_01880, F9288_10930.
- Tyramine <=> 4-Hydroxyphenylacetaldehyde. Tyramine + H2O + Oxygen <=> 4-Hydroxyphenylacetaldehyde + Ammonia + Hydrogen peroxide (R02382, EC 1.4.3.21, 1.4.3.4, 1.4.3.-). Catalysed by monoamine oxidase: F9288_12640; primary-amine oxidase: F9288_01215; tyramine oxidase subunit B: F9288_17270.
- 1,3-Diaminopropane <=> 3-Aminopropanal. 1,3-Diaminopropane + Oxygen + H2O <=> 3-Aminopropanal + Ammonia + Hydrogen peroxide (R03139, EC 1.4.3.21). Catalysed by primary-amine oxidase: F9288_01215.
- (S)-4-Hydroxymandelonitrile <=> Dhurrin. Dhurrin + H2O <=> (S)-4-Hydroxymandelonitrile + beta-D-Glucose (R10035, EC 3.2.1.21). Catalysed by beta-glucosidase: F9288_01895; beta-glucosidase: F9288_01880, F9288_10930.
- 3-Dehydrosphinganine <=> Oxidized ceramide. 3-Dehydrosphinganine + Acyl-CoA <=> Oxidized ceramide + CoA (R13552, EC 2.3.1.-). Catalysed by bacterial ceramide synthase: F9288_18990.
- Reduced FMN <=> FMN. Reduced FMN + NADP+ <=> FMN + NADPH + H+ (R05706, EC 1.5.1.38). Catalysed by FMN reductase: F9288_05815, F9288_18615.
- Reduced FMN <=> Prenylated FMNH2. Dimethylallyl phosphate + Reduced FMN <=> Prenylated FMNH2 + Orthophosphate (R11225, EC 2.5.1.129). Catalysed by flavin prenyltransferase: F9288_13535.
- 2-Hydroxy-5-carboxymethylmuconate semialdehyde <=> 5-Carboxymethyl-2-hydroxymuconate. 2-Hydroxy-5-carboxymethylmuconate semialdehyde + NADP+ + H2O <=> 5-Carboxymethyl-2-hydroxymuconate + NADPH + H+ (R04419, EC 1.1.1.312). Catalysed by 2-hydroxy-4-carboxymuconate semialdehyde hemiacetal dehydrogenase: F9288_07890.
- 2-Hydroxyhepta-2,4-dienedioate <=> 2,4-Dihydroxyhept-2-enedioate. 2-Hydroxyhepta-2,4-dienedioate + H2O <=> 2,4-Dihydroxyhept-2-enedioate (R06897, EC 4.2.1.-). Catalysed by 2-oxo-hept-3-ene-1,7-dioate hydratase: hpaH (F9288_08610), hpaH (F9288_11785).
- 2-Oxohept-3-enedioate <=> 2,4-Dihydroxyhept-2-enedioate. 2-Oxohept-3-enedioate + H2O <=> 2,4-Dihydroxyhept-2-enedioate (R04132, EC 4.2.1.-). Catalysed by 2-oxo-hept-3-ene-1,7-dioate hydratase: hpaH.
- Methylamine <=> Formaldehyde. Methylamine + H2O + 2 Amicyanin <=> Formaldehyde + Ammonia + 2 Reduced amicyanin + 2 H+ (R00606, EC 1.4.9.1). Catalysed by methylamine dehydrogenase light chain: F9288_18250; methylamine dehydrogenase heavy chain: F9288_18265.
- S-(Hydroxymethyl)glutathione <=> S-Formylglutathione. S-(Hydroxymethyl)glutathione + NAD+ <=> S-Formylglutathione + NADH + H+ (R06983, EC 1.1.1.284). Catalysed by S-(hydroxymethyl)glutathione dehydrogenase / alcohol dehydrogenase: F9288_04240, F9288_19385.
- S-Formylglutathione <=> Formate. S-Formylglutathione + H2O <=> Formate + Glutathione (R00527, EC 3.1.2.12). Catalysed by S-formylglutathione hydrolase: fghA (F9288_04235).
- Molybdoenzyme molybdenum cofactor <=> Guanylyl molybdenum cofactor. Molybdoenzyme molybdenum cofactor + GTP <=> Guanylyl molybdenum cofactor + Diphosphate (R11581, EC 2.7.7.77). Catalysed by molybdenum cofactor guanylyltransferase: F9288_08720.
- Dopamine <=> 3,4-Dihydroxyphenylacetaldehyde. Dopamine + H2O + Oxygen <=> 3,4-Dihydroxyphenylacetaldehyde + Ammonia + Hydrogen peroxide (R04300, EC 1.4.3.21, 1.4.3.4, 1.4.3.-). Catalysed by monoamine oxidase: F9288_12640; primary-amine oxidase: F9288_01215; tyramine oxidase subunit B: F9288_17270.
- 3-Methoxytyramine <=> 3-Methoxy-4-hydroxyphenylacetaldehyde. 3-Methoxytyramine + H2O + Oxygen <=> 3-Methoxy-4-hydroxyphenylacetaldehyde + Hydrogen peroxide + Ammonia (R04890, EC 1.4.3.4). Catalysed by monoamine oxidase: F9288_12640.
- 5-Oxoproline <=> L-Glutamate. ATP + 5-Oxoproline + 2 H2O <=> ADP + Orthophosphate + L-Glutamate (R00251, EC 3.5.2.9). Catalysed by 5-oxoprolinase (ATP-hydrolysing): F9288_04550.
- Propanoate <=> Propanoyl-CoA. ATP + Propanoate + CoA <=> ADP + Orthophosphate + Propanoyl-CoA (R00920, EC 6.2.1.13). Catalysed by acetate---CoA ligase (ADP-forming): F9288_06070.
- Propanoate <=> Propanoyl-CoA. ATP + Propanoate + CoA <=> AMP + Diphosphate + Propanoyl-CoA (R00925, EC 6.2.1.1). Catalysed by acetyl-CoA synthetase: F9288_13860, F9288_13985, acs.
- myo-Inositol 4-phosphate <=> myo-Inositol. myo-Inositol 4-phosphate + H2O <=> myo-Inositol + Orthophosphate (R01186, EC 3.1.3.25). Catalysed by myo-inositol-1(or 4)-monophosphatase: F9288_08790, F9288_14425.
- 1D-myo-Inositol 3-phosphate <=> CDP-1L-myo-inositol. CTP + 1D-myo-Inositol 3-phosphate <=> Diphosphate + CDP-1L-myo-inositol (R09669, EC 2.7.7.74). Catalysed by 1L-myo-inositol 1-phosphate cytidylyltransferase / CDP-L-myo-inositol myo-inositolphosphotransferase: F9288_14605.
- CDP-1L-myo-inositol <=> Bis(1L-myo-inositol)-3,1'-phosphate 1-phosphate. CDP-1L-myo-inositol + 1D-myo-Inositol 3-phosphate <=> CMP + Bis(1L-myo-inositol)-3,1'-phosphate 1-phosphate (R09670, EC 2.7.8.34). Catalysed by 1L-myo-inositol 1-phosphate cytidylyltransferase / CDP-L-myo-inositol myo-inositolphosphotransferase: F9288_14605.
- Agmatine <=> N-Carbamoylputrescine. Agmatine + H2O <=> N-Carbamoylputrescine + Ammonia (R01416, EC 3.5.3.12). Catalysed by agmatine deiminase: F9288_19275.
- N-Carbamoylputrescine <=> Putrescine. N-Carbamoylputrescine + H2O <=> Putrescine + CO2 + Ammonia (R01152, EC 3.5.1.53). Catalysed by N-carbamoylputrescine amidase: aguB (F9288_20390).
- 4-Aminobutyraldehyde <=> 4-Aminobutanoate. 4-Aminobutyraldehyde + NADP+ + H2O <=> 4-Aminobutanoate + NADPH + H+ (R01986, EC 1.2.1.3). Catalysed by aldehyde dehydrogenase (NAD+): F9288_01115, F9288_03655, F9288_07655, F9288_08010, F9288_11775, F9288_11870, F9288_12140, F9288_13805, F9288_13910.
- 4-Aminobutyraldehyde <=> 4-Aminobutanoate. 4-Aminobutyraldehyde + NAD+ + H2O <=> 4-Aminobutanoate + NADH + H+ (R02549, EC 1.2.1.3). Catalysed by aldehyde dehydrogenase (NAD+): F9288_01115, F9288_03655, F9288_07655, F9288_08010, F9288_11775, F9288_11870, F9288_12140, F9288_13805, F9288_13910.
- N-Methylputrescine <=> 1-Methylpyrrolinium. N-Methylputrescine + Oxygen + H+ <=> 1-Methylpyrrolinium + Hydrogen peroxide + Ammonia (R04027, EC 1.4.3.21). Catalysed by primary-amine oxidase: F9288_01215.
- L-Noradrenaline <=> 3,4-Dihydroxymandelaldehyde. L-Noradrenaline + H2O + Oxygen <=> 3,4-Dihydroxymandelaldehyde + Ammonia + Hydrogen peroxide (R02532, EC 1.4.3.4). Catalysed by monoamine oxidase: F9288_12640.
- 3,4-Dihydroxymandelaldehyde <=> L-Adrenaline. L-Adrenaline + H2O + Oxygen <=> 3,4-Dihydroxymandelaldehyde + Methylamine + Hydrogen peroxide (R02919, EC 1.4.3.4). Catalysed by monoamine oxidase: F9288_12640.
- L-Metanephrine <=> 3-Methoxy-4-hydroxyphenylglycolaldehyde. L-Metanephrine + H2O + Oxygen <=> 3-Methoxy-4-hydroxyphenylglycolaldehyde + Hydrogen peroxide + Methylamine (R04894, EC 1.4.3.4). Catalysed by monoamine oxidase: F9288_12640.
- 3,4-Dihydroxymandelaldehyde <=> 3,4-Dihydroxyphenylethyleneglycol. 3,4-Dihydroxyphenylethyleneglycol + NAD+ <=> 3,4-Dihydroxymandelaldehyde + NADH + H+ (R04880, EC 1.1.1.1). Catalysed by S-(hydroxymethyl)glutathione dehydrogenase / alcohol dehydrogenase: F9288_04240, F9288_19385; alcohol dehydrogenase, propanol-preferring: F9288_06085.
- L-Normetanephrine <=> 3-Methoxy-4-hydroxyphenylglycolaldehyde. L-Normetanephrine + H2O + Oxygen <=> 3-Methoxy-4-hydroxyphenylglycolaldehyde + Ammonia + Hydrogen peroxide (R04893, EC 1.4.3.4). Catalysed by monoamine oxidase: F9288_12640.
- N-Methylhydantoin <=> N-Carbamoylsarcosine. ATP + N-Methylhydantoin + 2 H2O <=> ADP + Orthophosphate + N-Carbamoylsarcosine (R03187, EC 3.5.2.14). Catalysed by N-methylhydantoinase A: F9288_09715.
- L-Glutamate 5-semialdehyde <=> L-Glutamate. L-Glutamate 5-semialdehyde + NAD+ + H2O <=> L-Glutamate + NADH + H+ (R00245, EC 1.2.1.88). Catalysed by RHH-type transcriptional regulator, proline utilization regulon repressor / proline dehydrogenase / delta 1-pyrroline-5-carboxylate dehydrogenase: putA.
- 3'-Phosphoadenylyl sulfate <=> Adenylyl sulfate. 3'-Phosphoadenylyl sulfate + H2O <=> Adenylyl sulfate + Orthophosphate (R00508, EC 3.1.3.7). Catalysed by 3'(2'), 5'-bisphosphate nucleotidase: cysQ (F9288_17425).
- Parapyruvate <=> Pyruvate. Parapyruvate <=> 2 Pyruvate (R00008, EC 4.1.3.17). Catalysed by 4-hydroxy-4-methyl-2-oxoglutarate aldolase: ligK (F9288_07920).
- sn-Glycerol 3-phosphate <=> Glycerone phosphate. sn-Glycerol 3-phosphate + NAD+ <=> Glycerone phosphate + NADH + H+ (R00842, EC 1.1.1.94). Catalysed by glycerol-3-phosphate dehydrogenase (NAD(P)+): F9288_05590.
- sn-Glycerol 3-phosphate <=> Glycerone phosphate. sn-Glycerol 3-phosphate + NADP+ <=> Glycerone phosphate + NADPH + H+ (R00844, EC 1.1.1.94). Catalysed by glycerol-3-phosphate dehydrogenase (NAD(P)+): F9288_05590.
- sn-Glycerol 3-phosphate <=> Glycerol. ATP + Glycerol <=> ADP + sn-Glycerol 3-phosphate (R00847, EC 2.7.1.30). Catalysed by glycerol kinase: F9288_16700, glpK (F9288_20305).
- sn-Glycerol 3-phosphate <=> Glycerone phosphate. sn-Glycerol 3-phosphate + FAD <=> Glycerone phosphate + FADH2 (R00848, EC 1.1.5.3). Catalysed by glycerol-3-phosphate dehydrogenase: F9288_16690.
- sn-Glycerol 3-phosphate <=> 1-Acyl-sn-glycerol 3-phosphate. Acyl phosphate + sn-Glycerol 3-phosphate <=> 1-Acyl-sn-glycerol 3-phosphate + Orthophosphate (R12241, EC 2.3.1.275). Catalysed by acyl phosphate:glycerol-3-phosphate acyltransferase: plsY (F9288_18125).
- Acylglycerone phosphate <=> O-Alkylglycerone phosphate. Acylglycerone phosphate + Long-chain alcohol <=> O-Alkylglycerone phosphate + Long-chain acid anion (R04311, EC 2.5.1.26). Catalysed by alkyldihydroxyacetonephosphate synthase: F9288_16695.
- N-Acetyl-D-glucosamine 6-phosphate <=> D-Glucosamine 6-phosphate. N-Acetyl-D-glucosamine 6-phosphate + H2O <=> D-Glucosamine 6-phosphate + Acetate (R02059, EC 3.5.1.25). Catalysed by N-acetylglucosamine-6-phosphate deacetylase: nagA (F9288_06920).
- Globotriaosylceramide <=> Globoside. H2O + Globoside <=> N-Acetyl-D-galactosamine + Globotriaosylceramide (R05963, EC 3.2.1.52). Catalysed by hexosaminidase: F9288_01885, F9288_06940.
- GM3 <=> GM2. GM2 + H2O <=> GM3 + N-Acetyl-D-galactosamine (R06004, EC 3.2.1.52). Catalysed by hexosaminidase: F9288_01885, F9288_06940.
- CDP-diacylglycerol <=> Phosphatidylglycerophosphate. CDP-diacylglycerol + sn-Glycerol 3-phosphate <=> CMP + Phosphatidylglycerophosphate (R01801, EC 2.7.8.5). Catalysed by CDP-diacylglycerol---glycerol-3-phosphate 3-phosphatidyltransferase: pgsA (F9288_11340).
- Cardiolipin <=> Phosphatidylglycerol. 2 Phosphatidylglycerol <=> Cardiolipin + Glycerol (R07390, EC 2.7.8.-). Catalysed by cardiolipin synthase A/B: F9288_03960.
- D-Glucose 6-phosphate <=> D-Glucose. ATP + D-Glucose <=> ADP + D-Glucose 6-phosphate (R00299, EC 2.7.1.2). Catalysed by glucokinase: glk.
- D-Glucose 6-phosphate <=> D-Fructose 6-phosphate (R00771, EC 5.3.1.9). Catalysed by glucose-6-phosphate isomerase: pgi.
- D-Glucose 6-phosphate <=> 1D-myo-Inositol 3-phosphate (R07324, EC 5.5.1.4). Catalysed by myo-inositol-1-phosphate synthase: F9288_14610.
- Lactosylceramide sulfate <=> Gangliotriaosylceramide-II3 sulfate. Gangliotriaosylceramide-II3 sulfate + H2O <=> Lactosylceramide sulfate + N-Acetyl-D-galactosamine (R12963, EC 3.2.1.52). Catalysed by hexosaminidase: F9288_01885, F9288_06940.
- Glutathione <=> Cys-Gly. Glutathione + H2O <=> Cys-Gly + L-Glutamate (R00494, EC 3.4.19.13). Catalysed by gamma-glutamyltranspeptidase / glutathione hydrolase: ggt (F9288_00960), ggt (F9288_20360).
- Cys-Gly <=> Glycine + L-Cysteine. Cys-Gly + H2O <=> L-Cysteine + Glycine (R00899, EC 3.4.11.1, 3.4.11.2). Catalysed by leucyl aminopeptidase: F9288_10455, F9288_16020; aminopeptidase N: pepN (F9288_05840).
- Glutathione <=> (5-L-Glutamyl)-L-amino acid. Glutathione + L-Amino acid <=> Cys-Gly + (5-L-Glutamyl)-L-amino acid (R01262, EC 2.3.2.2). Catalysed by gamma-glutamyltranspeptidase / glutathione hydrolase: ggt.
- Glutathione <=> R-S-Glutathione. RX + Glutathione <=> Halide + R-S-Glutathione (R03522, EC 2.5.1.18). Catalysed by glutathione S-transferase: F9288_03460, F9288_05850, F9288_08595, F9288_10260, F9288_16160, F9288_19630, F9288_20045, F9288_21210, F9288_21230.
- R-S-Glutathione <=> R-S-Cysteinylglycine. R-S-Glutathione + H2O <=> R-S-Cysteinylglycine + L-Glutamate (R03916, EC 2.3.2.2). Catalysed by gamma-glutamyltranspeptidase / glutathione hydrolase: ggt.
